One subsystem of AGORA2 Staphylococcus epidermidis NIH05003, a genome-scale metabolic model of Staphylococcus epidermidis NIH05003, version 2.01: 69 reactions and 50 genes.

1. 2,3-Cyclic UMP 3-nucleotidohydrolase, EC 3.1.4.16
   2,3-cyclic UMP(1-) + H2O -> 3-UMP(2-) + H+  (cytosol)
   Genes: HMPREF1388_RS03750 or HMPREF1388_RS09205

2. 2,3-Cyclic CMP 3-nucleotidohydrolase, EC 3.1.4.16
   2,3-Cyclic CMP + H2O -> 3-cmp + H+  (cytosol)
   Genes: HMPREF1388_RS09205 or HMPREF1388_RS03750

3. 2,3-Cyclic AMP 3-nucleotidohydrolase, EC 3.1.4.16
   2,3-Cyclic AMP + H2O -> 3-AMP(2-) + H+  (cytosol)
   Genes: HMPREF1388_RS09205 or HMPREF1388_RS03750

4. 2,3-Cyclic GMP 3-nucleotidohydrolase, EC 3.1.4.16
   2,3-Cyclic GMP + H2O -> 3-GMP + H+  (cytosol)
   Genes: HMPREF1388_RS09205 or HMPREF1388_RS03750

5. Adenylate Kinase, EC 2.7.4.3
   AMP + ATP <-> 2 ADP  (cytosol)
   Genes: 1155133.3.1942_17.peg

6. adenylate kinase (Inorganic triphosphate), EC 2.7.4.3
   AMP + triphosphate(5-) <-> ADP + Diphosphate  (cytosol)
   Genes: HMPREF1388_RS01680 or EQW00_RS03655

7. Adentylate Kinase (GTP), EC 2.7.4.10, 2.7.4.4
   AMP + GTP <-> ADP + GDP  (cytosol)
   Genes: 1155133.3.1942_17.peg

8. Adenylate Cyclase, EC 4.6.1.1
   ATP -> 3,5-cyclic AMP(1-) + Diphosphate  (cytosol)
   Genes: (EQW00_RS09200 or HMPREF1388_RS09335) or (EQW00_RS09200 or HMPREF1388_RS09335)

9. Adenosine Kinase, EC 2.7.1.20, 2.7.1.74
   Adenosine + ATP -> ADP + AMP + H+  (cytosol)
   Genes: HMPREF1388_RS06155 or WP_001830774.1

10. ADPribose Diphosphatase, EC 3.6.1.13
   ADPribose + H2O -> AMP + 2 H+ + alpha-D-Ribose 5-phosphate  (cytosol)
   Genes: HMPREF1388_RS07035 or EQW00_RS06765

11. 3, 5-Bisphosphate Nucleotidase, EC 3.1.3.7, 3.1.3.97
   H2O + adenosine 3,5-bismonophosphate(4-) -> AMP + phosphate  (cytosol)

12. ATPcytidine 5-Phosphotransferase, EC 2.7.1.213, 2.7.1.48
   ATP + Cytidine -> ADP + CMP + H+  (cytosol)
   Genes: HMPREF1388_RS06490 or udk

13. cytidine kinase (GTP), EC 2.7.1.213, 2.7.1.48
   Cytidine + GTP -> CMP + GDP + H+  (cytosol)
   Genes: HMPREF1388_RS06490 or udk

14. Cytidylate Kinase (CMP), EC 2.7.4.14, 2.7.4.25
   ATP + CMP <-> ADP + CDP  (cytosol)
   Genes: HMPREF1388_RS07115 or cmk

15. adenylate kinase (CTP)
   AMP + CTP <-> ADP + CDP  (cytosol)
   Genes: 1155133.3.1942_17.peg

16. Nucleoside-Diphosphate Kinase (ATP:CDP), EC 2.7.4.6
   ATP + CDP <-> ADP + CTP  (cytosol)
   Genes: HMPREF1388_RS07155 or ndk

17. ribonucleoside-triphosphate reductase (CTP), EC 1.17.4.2
   CTP + Reduced thioredoxin -> dCTP + H2O + Oxidized thioredoxin  (cytosol)
   Genes: HMPREF1388_RS03380

18. adenylate kinase (dCTP)
   AMP + dCTP <-> ADP + dCDP  (cytosol)
   Genes: 1155133.3.1942_17.peg

19. Cytidylate Kinase (dCMP), EC 2.7.4.13, 2.7.4.14, 2.7.4.25
   ATP + dCMP <-> ADP + dCDP  (cytosol)
   Genes: HMPREF1388_RS07115 or cmk

20. Nucleoside-Diphosphate Kinase (ATP:dCDP), EC 2.7.4.6
   ATP + dCDP <-> ADP + dCTP  (cytosol)
   Genes: HMPREF1388_RS07155 or ndk

21. Ribonucleoside-Diphosphate Reductase (CDP), EC 1.17.4.1
   CDP + Reduced thioredoxin -> dCDP + H2O + Oxidized thioredoxin  (cytosol)
   Genes: HMPREF1388_RS10165 and HMPREF1388_RS10160 and HMPREF1388_RS10170

22. Deoxyadenosine Kinase, EC 2.7.1.145, 2.7.1.74, 2.7.1.76
   ATP + 2-deoxyadenosine -> ADP + dAMP(2-) + H+  (cytosol)
   Genes: (HMPREF1388_RS11060 or HMPREF1388_RS11065 or WP_002456016.1) and (HMPREF1388_RS11065 or HMPREF1388_RS11060)

23. ATP:AMP Phosphotransferase Ec:2.7.4.11
   ATP + dAMP(2-) <-> ADP + dADP  (cytosol)
   Genes: HMPREF1388_RS01680 or EQW00_RS03655

24. adenylate kinase (dATP)
   AMP + dATP <-> ADP + dADP  (cytosol)
   Genes: 1155133.3.1942_17.peg

25. guanylate kinase (GMPdATP), EC 2.7.4.8
   dATP + GMP <-> dADP + GDP  (cytosol)
   Genes: gmk or HMPREF1388_RS08415

26. Nucleoside-Diphosphate Kinase (ATP:dADP), EC 2.7.4.6
   ATP + dADP <-> ADP + dATP  (cytosol)
   Genes: HMPREF1388_RS07155 or ndk

27. Deoxyuridine Kinase (ATP:Deoxyuridine), EC 2.7.1.145, 2.7.1.21
   ATP + Deoxyuridine -> ADP + dUMP + H+  (cytosol)
   Genes: (HMPREF1388_RS00610 or WP_001829979.1) or cysC

28. Thymidylate Synthase, EC 2.1.1.45
   dUMP + 5,10-Methylenetetrahydrofolate -> 7,8-Dihydrofolate + dTMP  (cytosol)
   Genes: 1155133.3.196_20.peg

29. DTMP Kinase, EC 2.7.4.12, 2.7.4.13, 2.7.4.9
   ATP + dTMP -> ADP + dTDP  (cytosol)
   Genes: HMPREF1388_RS00370 or tmk

30. adenylate kinase (dTTP)
   AMP + dTTP <-> ADP + dTDP  (cytosol)
   Genes: 1155133.3.1942_17.peg

31. Nucleoside-Diphosphate Kinase (ATP:dTDP), EC 2.7.4.6
   ATP + dTDP <-> ADP + dTTP  (cytosol)
   Genes: HMPREF1388_RS07155 or ndk

32. ATP:dUMP Phosphotransferase, EC 3.2.1.18
   ATP + dUMP <-> ADP + dUDP  (cytosol)
   Genes: gmk or HMPREF1388_RS08415

33. adenylate kinase (dUTP)
   AMP + dUTP <-> ADP + dUDP  (cytosol)
   Genes: 1155133.3.1942_17.peg

34. Nucleoside-Diphosphate Kinase (ATP:dUDP), EC 2.7.4.6
   ATP + dUDP <-> ADP + dUTP  (cytosol)
   Genes: HMPREF1388_RS07155 or ndk

35. Deoxyuridine Phosphorylase, EC 2.4.2.1, 2.4.2.2, 2.4.2.3, 2.4.2.4
   Deoxyuridine + phosphate <-> 2-Deoxy-D-ribose 1-phosphate + uracil  (cytosol)
   Genes: HMPREF1388_RS00510 or (HMPREF1388_RS00520 or WP_002440546.1) or WP_002440540.1

36. Guanosine ribohydrolase, EC 3.2.2.1
   Guanosine + H2O -> Guanine + D-ribose  (cytosol)
   Genes: HMPREF1388_RS09065

37. Inosine hydrolase, EC 3.2.2.8
   H2O + Inosine -> Hypoxanthine + D-ribose  (cytosol)
   Genes: HMPREF1388_RS09065 or mutM

38. Nucleoside-Diphosphate Kinase (ATP:GDP), EC 2.7.4.6
   ATP + GDP <-> ADP + GTP  (cytosol)
   Genes: HMPREF1388_RS07155 or ndk

39. Nucleoside-Diphosphate Kinase (ATP:DIDP), EC 2.7.4.6
   ATP + dIDP <-> ADP + dITP(4-)  (cytosol)
   Genes: ndk

40. Nucleoside-Diphosphate Kinase (ATP:UDP), EC 2.7.4.6
   ATP + UDP <-> ADP + UTP  (cytosol)
   Genes: 1155133.3.847_16.peg

41. CTP Synthase (NH3), EC 6.3.4.2
   ATP + Ammonium + UTP -> ADP + CTP + 2 H+ + phosphate  (cytosol)
   Genes: HMPREF1388_RS00575 or (HMPREF1388_RS09480 or WP_002456951.1)

42. UTPcytidine 5-phosphotransferase, EC 2.7.1.48
   Cytidine + UTP -> CMP + H+ + UDP  (cytosol)
   Genes: HMPREF1388_RS06490 or udk

43. ribonucleoside-triphosphate reductase (UTP), EC 1.17.4.2
   Reduced thioredoxin + UTP -> dUTP + H2O + Oxidized thioredoxin  (cytosol)
   Genes: HMPREF1388_RS03380

44. Uridine triphosphate:AMP phosphotransferase, EC 2.7.4.10
   AMP + UTP <-> ADP + UDP  (cytosol)
   Genes: 1155133.3.1942_17.peg

45. ATP:nucleoside-phosphate phosphotransferase
   ATP + Nucleoside phosphate <-> ADP + Nucleoside diphosphate  (cytosol)
   Genes: HMPREF1388_RS08415 or gmk

46. Purine-Nucleoside Phosphorylase (Adenosine), EC 2.4.2.1
   Adenosine + phosphate <-> Adenine + alpha-D-Ribose 1-phosphate  (cytosol)
   Genes: HMPREF1388_RS00510 or WP_002440540.1

47. Purine-Nucleoside Phosphorylase (Xanthosine), EC 2.4.2.-, 2.4.2.1
   phosphate + xanthosine <-> alpha-D-Ribose 1-phosphate + Xanthine  (cytosol)
   Genes: HMPREF1388_RS00510 or WP_002440540.1

48. Ribonucleoside-Diphosphate Reductase (ADP), EC 1.17.4.1
   ADP + Reduced thioredoxin -> dADP + H2O + Oxidized thioredoxin  (cytosol)
   Genes: HMPREF1388_RS10160 and HMPREF1388_RS10170 and HMPREF1388_RS10165

49. Ribonucleoside-Diphosphate Reductase (GDP), EC 1.17.4.1
   GDP + Reduced thioredoxin -> dGDP + H2O + Oxidized thioredoxin  (cytosol)
   Genes: HMPREF1388_RS10170 and HMPREF1388_RS10160 and HMPREF1388_RS10165

50. adenylate kinase (dGTP)
   AMP + dGTP <-> ADP + dGDP  (cytosol)
   Genes: 1155133.3.1942_17.peg

51. Deoxyguanylate Kinase (dGMP:ATP), EC 2.7.4.12, 2.7.4.13, 2.7.4.8
   ATP + dGMP <-> ADP + dGDP  (cytosol)
   Genes: (HMPREF1388_RS08415 or gmk) or (gmk or HMPREF1388_RS08415)

52. Nucleoside-Diphosphate Kinase (ATP:dGDP), EC 2.7.4.6
   ATP + dGDP <-> ADP + dGTP  (cytosol)
   Genes: HMPREF1388_RS07155 or ndk

53. Ribonucleoside-Diphosphate Reductase (UDP), EC 1.17.4.1
   Reduced thioredoxin + UDP -> dUDP + H2O + Oxidized thioredoxin  (cytosol)
   Genes: HMPREF1388_RS10165 and HMPREF1388_RS10170 and HMPREF1388_RS10160

54. ribonucleoside-triphosphate reductase (ATP), EC 1.17.4.2
   ATP + Reduced thioredoxin -> dATP + H2O + Oxidized thioredoxin  (cytosol)
   Genes: HMPREF1388_RS03380

55. ribonucleoside-triphosphate reductase (GTP), EC 1.17.4.2
   GTP + Reduced thioredoxin -> dGTP + H2O + Oxidized thioredoxin  (cytosol)
   Genes: HMPREF1388_RS03380

56. Sulfate Adenylyltransferase, EC 2.7.7.4
   ATP + H+ + sulfate -> 5-adenylyl sulfate(2-) + Diphosphate  (cytosol)
   Genes: 1155133.3.1692_11.peg or 1155133.3.1694_4.peg

57. Adenylyl-Sulfate Kinase, EC 2.7.1.25
   5-adenylyl sulfate(2-) + ATP -> ADP + H+ + Phosphoadenosine phosphosulfate  (cytosol)
   Genes: 1155133.3.1588.peg

58. Thymidine Kinase (ATP:Thymidine), EC 2.7.1.145, 2.7.1.21
   ATP + Thymidine -> ADP + dTMP + H+  (cytosol)
   Genes: (HMPREF1388_RS00610 or WP_001829979.1) or cysC

59. UMP Kinase, EC 2.7.4.14, 2.7.4.22, 2.7.4.4
   ATP + UMP <-> ADP + UDP  (cytosol)
   Genes: (EQW00_RS03655 or HMPREF1388_RS01680) or (HMPREF1388_RS08415 or gmk)

60. ATP:Deoxyguanosine 5-Phosphotransferase, EC 2.7.1.113
   ATP + Deoxyguanosine -> ADP + dGMP + H+  (cytosol)
   Genes: ((HMPREF1388_RS11060 or HMPREF1388_RS11065) and (HMPREF1388_RS11065 or HMPREF1388_RS11060 or WP_002456016.1)) or (HMPREF1388_RS11060 or HMPREF1388_RS11065 or WP_002456016.1)

61. Guanosine Aminohydrolase, EC 3.5.4.15
   Guanosine + H2O + H+ <-> Ammonium + xanthosine  (cytosol)
   Genes: HMPREF1388_RS03800

62. Xanthosine hydrolase, EC 3.2.2.8
   H2O + xanthosine -> D-ribose + Xanthine  (cytosol)
   Genes: HMPREF1388_RS09065

63. Adenylosuccinate Synthase, EC 6.3.4.4
   L-aspartate + GTP + IMP -> N6-(1,2-Dicarboxyethyl)-AMP + GDP + 2 H+ + phosphate  (cytosol)
   Genes: 1155133.3.1325.peg

64. ITPcytidine 5-phosphotransferase, EC 2.7.4.14
   Cytidine + ITP(3-) -> CMP + H+ + IDP(3-)  (cytosol)
   Genes: HMPREF1388_RS07115 or cmk

65. Nucleoside-Diphosphate Kinase (ATP:IDP), EC 2.7.4.6
   ATP + IDP(3-) <-> ADP + ITP(3-)  (cytosol)
   Genes: HMPREF1388_RS07155 or ndk

66. Guanylate Kinase (GMP:ATP), EC 2.7.4.8
   ATP + GMP <-> ADP + GDP  (cytosol)
   Genes: (HMPREF1388_RS08415 or gmk) or (gmk or HMPREF1388_RS08415)

67. GMP Reductase, EC 1.7.1.7
   GMP + 2 H+ + NADPH -> IMP + NADP+ + Ammonium  (cytosol)
   Genes: 1155133.3.716.peg

68. IMP Dehydrogenase, EC 1.1.1.205
   H2O + IMP + NAD+ -> H+ + NADH + Xanthosine 5-phosphate  (cytosol)
   Genes: 1155133.3.1226_19.peg

69. GMP Synthase, EC 6.3.5.2
   ATP + L-glutamine + H2O + Xanthosine 5-phosphate -> AMP + L-glutamate + GMP + 2 H+ + Diphosphate  (cytosol)
   Genes: 1155133.3.1227_17.peg

Subsystem: Nucleotide interconversion